Biosynthesis of nucleotide sugars - Chenopodium quinoa (quinoa)
KEGG pathway cqi01250
Organism: Chenopodium quinoa (quinoa) (Eukaryotes > Plants > Eudicots > Goosefoot family)
Genes are placed on KEGG's reference pathway by orthology. The organism may not use every step.
Only part of this genome's gene assignments is listed here.
Class: Pathway map

## UDP-Glc biosynthesis, Glc => UDP-Glc (module M00549, complete in this genome)
(1) alpha-D-Glucose => alpha-D-Glucose 6-phosphate. ATP + alpha-D-Glucose <=> ADP + alpha-D-Glucose 6-phosphate (R01786, EC 2.7.1.1). Catalysed by hexokinase: 110686362, 110688727, 110690932, 110707684, 110715383, 110715552, 110717167, 110729878, 110729879, 110729881, 110736264.
(2) alpha-D-Glucose 6-phosphate => D-Glucose 1-phosphate. D-Glucose 1-phosphate <=> alpha-D-Glucose 6-phosphate (R00959, EC 5.4.2.2). Catalysed by phosphoglucomutase: 110694404, 110697142, 110699943, 110729741.
(3) D-Glucose 1-phosphate => UDP-glucose. UTP + D-Glucose 1-phosphate <=> Diphosphate + UDP-glucose (R00289, EC 2.7.7.64, 2.7.7.9). Catalysed by UTP--glucose-1-phosphate uridylyltransferase: 110681806, 110708270; UDP-sugar pyrophosphorylase: 110725744.

## UDP-GlcNAc biosynthesis, eukaryotes, Fru-6P => UDP-GlcNAc (module M00892, complete in this genome)
(1) D-Fructose 6-phosphate => D-Glucosamine 6-phosphate. L-Glutamine + D-Fructose 6-phosphate <=> L-Glutamate + D-Glucosamine 6-phosphate (R00768, EC 2.6.1.16). Catalysed by glutamine---fructose-6-phosphate transaminase (isomerizing): 110702918, 110705713.
(2) D-Glucosamine 6-phosphate => N-Acetyl-D-glucosamine 6-phosphate. Acetyl-CoA + D-Glucosamine 6-phosphate <=> CoA + N-Acetyl-D-glucosamine 6-phosphate (R02058, EC 2.3.1.4). Catalysed by glucosamine-phosphate N-acetyltransferase: 110695719, 110729464.
(3) N-Acetyl-D-glucosamine 6-phosphate <=> N-Acetyl-alpha-D-glucosamine 1-phosphate (R08193, EC 5.4.2.3). Catalysed by phosphoacetylglucosamine mutase: 110730236, 110732480.
(4) N-Acetyl-alpha-D-glucosamine 1-phosphate => UDP-N-acetyl-alpha-D-glucosamine. Reaction R00416.

## UDP-GlcA biosynthesis, myo-inositol => GlcA => UDP-GlcA (module M00994, complete in this genome)
(1) myo-Inositol => D-Glucuronate. myo-Inositol + Oxygen <=> D-Glucuronate + H2O (R01184, EC 1.13.99.1). Catalysed by inositol oxygenase: 110690892.
(2) D-Glucuronate => D-Glucuronate 1-phosphate. ATP + D-Glucuronate <=> ADP + D-Glucuronate 1-phosphate (R01476, EC 2.7.1.43). Catalysed by glucuronokinase: 110728081.
(3) D-Glucuronate 1-phosphate => UDP-glucuronate. UTP + D-Glucuronate 1-phosphate <=> Diphosphate + UDP-glucuronate (R01381, EC 2.7.7.64). Catalysed by UDP-sugar pyrophosphorylase: 110725744.

## GDP-Man biosynthesis, Man => GDP-Man (module M01015, complete in this genome)
(1) D-Mannose => D-Mannose 6-phosphate. ATP + D-Mannose <=> ADP + D-Mannose 6-phosphate (R01326, EC 2.7.1.1). Catalysed by hexokinase: 110686362, 110688727, 110690932, 110707684, 110715383, 110715552, 110717167, 110729878, 110729879, 110729881, 110736264.
(2) D-Mannose 6-phosphate <=> D-Mannose 1-phosphate (R01818, EC 5.4.2.8). Catalysed by phosphomannomutase: 110703619, 110721662.
(3) D-Mannose 1-phosphate => GDP-mannose. GTP + D-Mannose 1-phosphate <=> Diphosphate + GDP-mannose (R00885, EC 2.7.7.13). Catalysed by mannose-1-phosphate guanylyltransferase: 110684713, 110686718, 110700463, 110715308, 110722297, 110724889, 110733338.

## UDP-L-Ara biosynthesis, L-Ala => UDP-L-Ala (module M00998, complete in this genome)
(1) L-Arabinose => beta-L-Arabinose 1-phosphate. ATP + L-Arabinose <=> ADP + beta-L-Arabinose 1-phosphate (R01754, EC 2.7.1.46). Catalysed by L-arabinokinase: 110710456.
(2) beta-L-Arabinose 1-phosphate => UDP-L-arabinose. UTP + beta-L-Arabinose 1-phosphate <=> Diphosphate + UDP-L-arabinose (R03077, EC 2.7.7.64). Catalysed by UDP-sugar pyrophosphorylase: 110725744.

## GDP-L-Fuc biosynthesis, GDP-Man => GDP-L-Fuc (module M01016, complete in this genome)
(1) GDP-mannose => GDP-4-dehydro-6-deoxy-D-mannose. GDP-mannose <=> GDP-4-dehydro-6-deoxy-D-mannose + H2O (R00888, EC 4.2.1.47). Catalysed by GDPmannose 4,6-dehydratase: 110702183, 110720419.
(2) GDP-4-dehydro-6-deoxy-D-mannose => GDP-L-fucose. GDP-L-fucose + NADP+ <=> GDP-4-dehydro-6-deoxy-D-mannose + NADPH + H+ (R05692, EC 1.1.1.271). Catalysed by GDP-L-fucose synthase: 110715805, 110721885.

## UDP-Xyl/L-Ara biosynthesis, UDP-Glc => UDP-Xyl => UDP-L-Ala (module M00997, complete in this genome)
(1) UDP-glucose => UDP-glucuronate. Reaction R00286.
(2) UDP-glucuronate => UDP-D-xylose. UDP-glucuronate <=> UDP-D-xylose + CO2 (R01384, EC 4.1.1.35). Catalysed by UDP-glucuronate decarboxylase: 110684093, 110711459.
(3) UDP-D-xylose <=> UDP-L-arabinose. UDP-L-arabinose <=> UDP-D-xylose (R01473, EC 5.1.3.5). Catalysed by UDP-arabinose 4-epimerase: 110739883.

## UDP-L-Rha biosynthesis, UDP-Glc => UDP-L-Rha (module M01021, complete in this genome)
(1) UDP-glucose => UDP-4-dehydro-6-deoxy-D-glucose. Reaction R00293.
(2) UDP-4-dehydro-6-deoxy-D-glucose <=> UDP-4-keto-rhamnose (R08704, EC 1.1.1.-, 5.1.3.-). Catalysed by 3,5-epimerase/4-reductase: 110702522.
(3) UDP-4-keto-rhamnose => UDP-L-rhamnose. UDP-4-keto-rhamnose + NADPH + H+ <=> UDP-L-rhamnose + NADP+ (R08705, EC 1.1.1.-). Catalysed by 3,5-epimerase/4-reductase: 110702522.

## Further reactions
  D-Fructose 6-phosphate <=> D-Mannose 6-phosphate. D-Mannose 6-phosphate <=> D-Fructose 6-phosphate (R00772, EC 5.3.1.8). Catalysed by mannose-6-phosphate isomerase: 110720393.
  UDP-glucuronate <=> UDP-D-galacturonate (R01385, EC 5.1.3.6). Catalysed by UDP-glucuronate 4-epimerase: 110714973, 110719366.
  D-Glucose 1-phosphate => ADP-glucose. ATP + D-Glucose 1-phosphate <=> Diphosphate + ADP-glucose (R00948, EC 2.7.7.27). Catalysed by glucose-1-phosphate adenylyltransferase: 110684791, 110698445, 110702210, 110705112, 110712021, 110717957, 110725941, 110738645, 110740313.
  alpha-D-Glucose 6-phosphate <=> D-Fructose 6-phosphate (R13199, EC 5.3.1.9). Catalysed by glucose-6-phosphate isomerase: 110692794, 110706679, 110709730, 110732694.
  UDP-glucose => UDP-6-sulfoquinovose. UDP-glucose + Sulfite <=> UDP-6-sulfoquinovose + H2O (R05775, EC 3.13.1.1). Catalysed by UDP-sulfoquinovose synthase: 110696977, 110728373.
  UDP-L-arabinose <=> UDP-L-arabinofuranose (R09009, EC 5.4.99.30). Catalysed by reversibly glycosylated polypeptide / UDP-arabinopyranose mutase: 110703549, 110705783, 110722223.
  D-Fructose => D-Fructose 6-phosphate. ATP + D-Fructose <=> ADP + D-Fructose 6-phosphate (R00760, EC 2.7.1.1, 2.7.1.4). Catalysed by hexokinase: 110686362, 110688727, 110690932, 110707684, 110715383, 110715552, 110717167, 110729878, 110729879, 110729881, 110736264; fructokinase: 110687579, 110697143, 110703440, 110703632, 110717401, 110718125, 110720321, 110729740, 110738799.
  D-Glucosamine => D-Glucosamine 6-phosphate. ATP + D-Glucosamine <=> ADP + D-Glucosamine 6-phosphate (R01961, EC 2.7.1.1). Catalysed by hexokinase: 110686362, 110688727, 110690932, 110707684, 110715383, 110715552, 110717167, 110729878, 110729879, 110729881, 110736264.
  D-Galacturonate => 1-Phospho-alpha-D-galacturonate. ATP + D-Galacturonate <=> ADP + 1-Phospho-alpha-D-galacturonate (R01980, EC 2.7.1.44). Catalysed by galacturonokinase: 110690865, 110692284.

## Modules complete in this genome
  UDP-Glc biosynthesis, Glc => UDP-Glc (M00549)
  UDP-GlcNAc biosynthesis, eukaryotes, Fru-6P => UDP-GlcNAc (M00892)
  UDP-L-Ara biosynthesis, L-Ala => UDP-L-Ala (M00998)
  GDP-L-Fuc biosynthesis, GDP-Man => GDP-L-Fuc (M01016)
  UDP-Xyl/L-Ara biosynthesis, UDP-Glc => UDP-Xyl => UDP-L-Ala (M00997)
  UDP-GlcA/GalA biosynthesis, UDP-Glc => UDP-GlcA => UDP-GalA (M00999)
  UDP-L-Rha biosynthesis, UDP-Glc => UDP-L-Rha (M01021)
  UDP-GlcA biosynthesis, myo-inositol => GlcA => UDP-GlcA (M00994)
  GDP-Man biosynthesis, Man => GDP-Man (M01015)
  GDP-Man biosynthesis, Fru-6P => GDP-Man (M01000)
